One subsystem of Rectum.out.p_ctg.gfa.seq.fa.len.circular.fa.137 (ParkinsonLab/ChickenGIT_modeling), a genome-scale metabolic model of an organism or community that the file does not name: 5 reactions and 2 genes.

1. alpha-D-Glucose 1-phosphate 1,6-phosphomutase, EC 5.4.2.2, 2.7.5.1
   Glucose-1-phosphate ⇌ D-glucose-6-phosphate  (cytosol)
   Genes: Rectum_out_p_ctg_gfa_seq_fa_len_circular_406837_408369

2. D-Ribose 1,5-phosphomutase, EC 5.4.2.7, 2.7.5.6
   Ribose 1-phosphate ⇌ ribose-5-phosphate  (cytosol)
   Genes: Rectum_out_p_ctg_gfa_seq_fa_len_circular_1094225_1095385 or Rectum_out_p_ctg_gfa_seq_fa_len_circular_406837_408369

3. alpha-D-Hexose 1-phosphate 1,6-phosphomutase, EC 5.4.2.2, 2.7.5.1
   alpha-D-Hexose 1-phosphate ⇌ alpha-D-Hexose 6-phosphate  (cytosol)
   Genes: Rectum_out_p_ctg_gfa_seq_fa_len_circular_406837_408369

4. alpha-D-glucose 1,6-phosphomutase, EC 5.4.2.2, 2.7.5.1
   Glucose-1-phosphate ⇌ beta-D-Glucose 6-phosphate  (cytosol)
   Genes: Rectum_out_p_ctg_gfa_seq_fa_len_circular_406837_408369

5. D-Ribose 1,5-phosphomutase, EC 5.4.2.7, 2.7.5.6
   Ribose 1-phosphate ⇌ alpha-D-Ribose 5-phosphate  (cytosol)
   Genes: Rectum_out_p_ctg_gfa_seq_fa_len_circular_1094225_1095385 or Rectum_out_p_ctg_gfa_seq_fa_len_circular_406837_408369

Genes: Rectum_out_p_ctg_gfa_seq_fa_len_circular_406837_408369, Rectum_out_p_ctg_gfa_seq_fa_len_circular_1094225_1095385

Subsystem: CDP-6-deoxy-D-gulose biosynthesis